Limosilactobacillus_frumenti_MAG_01_testmultiplegenomes (TheMEMOLab/SalmonMicrobialGenomeAtlas_SMGA): superpathway of chorismate metabolism
Organism: Limosilactobacillus frumenti
3 reactions and 2 genes.
The model file names no subsystems; reactions are grouped by the subsystem or pathway that their identifiers have in BiGG, VMH, KEGG or MetaCyc, so a group may be only a fragment of its pathway.

- H2O + GTP → H+ + Formate + 2-Amino-4-hydroxy-6-(erythro-1,2,3-trihydroxypropyl)dihydropteridine triphosphate in the cytosol. GTP 7 8 8 9 dihydrolase (EC 3.5.4.16), encoded by Limosilactobacillus_frumenti_MAG_01__testmultiplegenomes.RAST.CDS.138.
- 1,4-Dihydroxy-2-naphthoate + All-trans-Octaprenyl diphosphate → Diphosphate + CO2 + 2-Demethylmenaquinol 8 in the cytosol. 1 4 dihydroxy 2 naphthoate octaprenyltransferase (EC 2.5.1.74), encoded by unknown gene.
- S-Adenosyl-L-methionine + 2-Demethylmenaquinol 8 ⇌ H+ + S-Adenosyl-L-homocysteine + Menaquinol 8 in the cytosol. ADOMET DMK METHYLTRANSFER RXNc (EC 2.1.1.163), encoded by Limosilactobacillus_frumenti_MAG_01__testmultiplegenomes.RAST.CDS.91.

Genes: Limosilactobacillus_frumenti_MAG_01__testmultiplegenomes.RAST.CDS.138, Limosilactobacillus_frumenti_MAG_01__testmultiplegenomes.RAST.CDS.91